Toluene degradation - Burkholderia mallei 6
KEGG pathway bmae00623
Organism: Burkholderia mallei 6 (Prokaryotes > Bacteria > Betaproteobacteria > Burkholderia)
Projected from a reference pathway through KEGG orthologs, so not all of it need apply to this organism.
Class: Metabolism > Xenobiotics biodegradation and metabolism

Reactions:
Benzaldehyde => Benzoate. Benzaldehyde + NAD+ + H2O <=> Benzoate + NADH + H+ (R01419, EC 1.2.1.28). Catalysed by benzaldehyde dehydrogenase (NAD): DM78_251.
3-Hydroxybenzaldehyde => 3-Hydroxybenzoate. 3-Hydroxybenzaldehyde + NAD+ + H2O <=> 3-Hydroxybenzoate + NADH + H+ (R07667, EC 1.2.1.28). Catalysed by benzaldehyde dehydrogenase (NAD): DM78_251.
4-Hydroxybenzaldehyde => 4-Hydroxybenzoate. 4-Hydroxybenzaldehyde + NAD+ + H2O <=> 4-Hydroxybenzoate + NADH + H+ (R01293, EC 1.2.1.28). Catalysed by benzaldehyde dehydrogenase (NAD): DM78_251.
4-Methylcatechol => 3-Methyl-cis,cis-hexadienedioate. 4-Methylcatechol + Oxygen <=> 3-Methyl-cis,cis-hexadienedioate (R05299, EC 1.13.11.1). Catalysed by catechol 1,2-dioxygenase: catA (DM78_4639).
3-Methyl-cis,cis-hexadienedioate => 4-Methylmuconolactone. 4-Methylmuconolactone <=> 3-Methyl-cis,cis-hexadienedioate (R05300, EC 5.5.1.1). Catalysed by muconate cycloisomerase: DM78_4640.
3-Methyl-cis,cis-hexadienedioate <=> 3-Methylmuconolactone (R09229, EC 5.5.1.1). Catalysed by muconate cycloisomerase: DM78_4640.
3-Chloro-2-methyldienelactone => 3-Chloro-2-methylmaleylacetate. 3-Chloro-2-methyldienelactone + H2O <=> 3-Chloro-2-methylmaleylacetate (R09220, EC 3.1.1.45). Catalysed by carboxymethylenebutenolidase: DM78_4743.
2-Chloro-5-methyl-cis-dienelactone => 2-Chloro-5-methylmaleylacetate. 2-Chloro-5-methyl-cis-dienelactone + H2O <=> 2-Chloro-5-methylmaleylacetate (R09222, EC 3.1.1.45). Catalysed by carboxymethylenebutenolidase: DM78_4743.
